Citrate cycle (TCA cycle) in Saccharomyces cerevisiae
Subsystem of Lahtvee2016 - Automatically generated model for S. cerevisiae - temp36_2 (BioModels MODEL1511100026), a genome-scale metabolic model of Saccharomyces cerevisiae. It holds 10 reactions.

1. Isocitrate dehydrogenase [NADP], cytoplasmic (IDP2_1_OLD), EC 1.1.1.42
   NADP(+) + isocitrate -> NADPH + oxalosuccinate  (cytosol)

2. Isocitrate dehydrogenase [NADP], cytoplasmic (IDP2_2_OLD), EC 1.1.1.42
   oxalosuccinate -> 2-oxoglutarate + CO2  (cytosol)

3. Aconitate hydratase, mitochondrial (r0087), EC 4.2.1.3
   isocitrate <-> H2O + cis-aconitate  (mitochondria)

4. Aconitate hydratase, mitochondrial (r0086), EC 4.2.1.3
   citrate <-> H2O + cis-aconitate  (mitochondria)

5. Citrate synthase, mitochondrial (r0085), EC 2.3.3.1
   acetyl-CoA + oxaloacetate + H2O -> coenzyme A + citrate  (mitochondria)

6. Isocitrate dehydrogenase [NAD] subunit 1, mitochondrial (r0088), EC 1.1.1.41
   NAD(+) + isocitrate -> NADH + 2-oxoglutarate + CO2  (mitochondria)

7. Alpha-ketoglutarate dehydrogenase (KGD1_OLD), EC 1.2.4.2
   NAD(+) + coenzyme A + 2-oxoglutarate -> NADH + succinyl-CoA + CO2  (mitochondria)

8. Succinyl-CoA ligase [ADP-forming] subunit beta, mitochondrial (r0095), EC 6.2.1.5
   ATP + coenzyme A + succinate <-> ADP + succinyl-CoA + phosphate  (mitochondria)

9. Isocitrate dehydrogenase [NADP], mitochondrial (IDP1_1_OLD), EC 1.1.1.42
   NADP(+) + isocitrate -> NADPH + oxalosuccinate  (mitochondria)

10. Isocitrate dehydrogenase [NADP], mitochondrial (IDP1_2_OLD), EC 1.1.1.42
   oxalosuccinate -> 2-oxoglutarate + CO2  (mitochondria)